blankName (QuantitativeBiology/ai-hackathon-humangem): Folate metabolism
Organism: Homo sapiens
64 reactions and 18 genes.

1. 5,6,7,8-tetrahydrobiopterin:NAD+ oxidoreductase (MAR03925), EC 1.5.1.34
   dihydrobiopterin + H+ + NADH ⇌ NAD+ + tetrahydrobiopterin  (cytosol)
   Genes: QDPR
   Evidence: PMID 7317032

2. dihydrofolate:NAD+ oxidoreductase (MAR04654), EC 1.5.1.3
   folate + NADH ⇌ dihydrofolate + NAD+  (cytosol)
   Genes: DHFR2 or DHFR
   Evidence: PMID 15153070, 1631094, 6882460

3. 5,6,7,8-tetrahydrofolate:NAD+ oxidoreductase (MAR04332), EC 1.5.1.3
   dihydrofolate + H+ + NADH ⇌ NAD+ + THF  (cytosol)
   Genes: DHFR2 or DHFR
   Evidence: PMID 15153070, 1631094, 6882460

4. MAR03972
   formaldehyde + THF → 5,10-methylene-THF + H2O  (cytosol)

5. 5,10-methylenetetrahydrofolate:NADP+ oxidoreductase (MAR04442), EC 1.5.1.5
   5,10-methenyl-THF + NADPH ⇌ 5,10-methylene-THF + NADP+  (cytosol)
   Genes: MTHFD1
   Evidence: PMID 12937168, 14597174, 15033905, 16171773, 23838, 3053686, 8218174

6. 5-methyltetrahydrofolate:NADP+ oxidoreductase (MAR04446), EC 1.5.1.20
   5,10-methylene-THF + 2 H+ + NADPH → 5-methyl-THF + NADP+  (cytosol)
   Genes: MTHFR
   Evidence: PMID 7920641

7. 5-methyltetrahydrofolate:NAD+ oxidoreductase (MAR04448), EC 1.5.1.20
   5,10-methylene-THF + 2 H+ + NADH → 5-methyl-THF + NAD+  (cytosol)
   Genes: MTHFR
   Evidence: PMID 1119805, 2383427

8. 5,10-methylenetetrahydrofolate:NAD+ oxidoreductase (MAR08144), EC 1.5.1.5
   5,10-methenyl-THF + NADH ⇌ 5,10-methylene-THF + NAD+  (cytosol)
   Genes: MTHFD1

9. 5,6,7,8-tetrahydrofolate:NADP+ oxidoreductase (MAR04333), EC 1.5.1.3
   dihydrofolate + H+ + NADPH ⇌ NADP+ + THF  (cytosol)
   Genes: DHFR2 or DHFR
   Evidence: PMID 15153070, 16171773, 1631094, 6882460, 962851

10. Formate:tetrahydrofolate ligase (ADP-forming) (MAR04338), EC 3.5.4.9, 6.3.4.3
   ATP + formate + THF → 10-formyl-THF + ADP + Pi  (cytosol)
   Genes: MTHFD1
   Evidence: PMID 12024029, 16171773, 3053686

11. 10-formyltetrahydrofolate:NADP+ oxidoreductase (MAR04336), EC 1.5.1.6
   10-formyl-THF + H2O + NADP+ → CO2 + H+ + NADPH + THF  (cytosol)
   Genes: ALDH1L2 or ALDH1L1
   Evidence: PMID 10204077, 12065246, 2733692, 3196754

12. MAR08108, EC 6.3.2.17
   4 ATP + 4 glutamate + THF → 4 ADP + 4 H+ + pentaglutamyl-folate(THF) + 4 Pi  (cytosol)
   Genes: FPGS

13. MAR08109, EC 6.3.2.17
   ATP + glutamate + pentaglutamyl-folate(THF) → ADP + H+ + hexaglutamyl-folate(THF) + Pi  (cytosol)
   Genes: FPGS

14. MAR08110, EC 6.3.2.17
   ATP + glutamate + hexaglutamyl-folate(THF) → ADP + H+ + heptaglutamyl-folate(THF) + Pi  (cytosol)
   Genes: FPGS

15. 5,10-Methenyltetrahydrofolate 5-hydrolase (decyclizing) (MAR04503), EC 3.5.4.9
   10-formyl-THF + H+ ⇌ 5,10-methenyl-THF + H2O  (cytosol)
   Genes: MTHFD1
   Evidence: PMID 12937168, 16171773, 3053686

16. 5-Formiminotetrahydrofolate ammonia-lyase (cyclizing) (MAR03929), EC 4.3.1.4
   5,10-methenyl-THF + NH3 ⇌ 5-formiminotetrahydrofolate + H+  (cytosol)
   Genes: FTCD
   Evidence: PMID 10673422, 10773664, 14697341, 15272307, 7050870

17. 10-Formyltetrahydrofolate:L-glutamate ligase (ADP-forming) (MAR07908), EC 6.3.2.17
   10-formyl-THF + 4 ATP + 4 glutamate → 10-formyl-THF-glu(5) + 4 ADP + 4 H+ + 4 Pi  (cytosol)
   Genes: FPGS

18. MAR07910, EC 6.3.2.17
   10-formyl-THF-glu(5) + ATP + glutamate → 10-formyl-THF-glu(6) + ADP + H+ + Pi  (cytosol)
   Genes: FPGS

19. MAR07912, EC 6.3.2.17
   10-formyl-THF-glu(6) + ATP + glutamate → 10-formyl-THF-glu(7) + ADP + H+ + Pi  (cytosol)
   Genes: FPGS

20. dihydrofolate:NADP+ oxidoreductase (MAR04655), EC 1.5.1.3
   folate + NADPH ⇌ dihydrofolate + NADP+  (cytosol)
   Genes: DHFR2 or DHFR
   Evidence: PMID 15153070, 16171773, 1631094, 4396284, 6882460, 962851

21. MAR08105, EC 6.3.2.17
   4 ATP + dihydrofolate + 4 glutamate → 4 ADP + 4 H+ + pentaglutamyl-folate(DHF) + 4 Pi  (cytosol)
   Genes: FPGS

22. MAR08106, EC 6.3.2.17
   ATP + glutamate + pentaglutamyl-folate(DHF) → ADP + H+ + hexaglutamyl-folate(DHF) + Pi  (cytosol)
   Genes: FPGS

23. MAR08107, EC 6.3.2.17
   ATP + glutamate + hexaglutamyl-folate(DHF) → ADP + H+ + heptaglutamyl-folate(DHF) + Pi  (cytosol)
   Genes: FPGS

24. dihydrofolate:NADP+ oxidoreductase (MAR04656), EC 1.5.1.3
   folate + NADPH → dihydrofolate + NADP+  (mitochondria)
   Genes: DHFR2 or DHFR
   Evidence: PMID 15153070, 16171773, 1631094, 4396284, 6882460, 962851

25. 5,6,7,8-tetrahydrofolate:NADP+ oxidoreductase (MAR04335), EC 1.5.1.3
   dihydrofolate + H+ + NADPH ⇌ NADP+ + THF  (mitochondria)
   Genes: DHFR2 or DHFR
   Evidence: PMID 15153070, 16171773, 1631094, 6882460, 962851

26. Formate:tetrahydrofolate ligase (ADP-forming) (MAR04340), EC 3.5.4.9, 6.3.4.3
   ATP + formate + THF → 10-formyl-THF + ADP + Pi  (mitochondria)
   Genes: MTHFD2 or MTHFD1L or MTHFD2L
   Evidence: PMID 12024029, 16171773, 3053686

27. 5,10-Methenyltetrahydrofolate 5-hydrolase (decyclizing) (MAR04505), EC 3.5.4.9
   10-formyl-THF + H+ ⇌ 5,10-methenyl-THF + H2O  (mitochondria)
   Genes: MTHFD2 or MTHFD1L or MTHFD2L
   Evidence: PMID 12937168, 16171773, 3053686

28. 5,10-methylenetetrahydrofolate:NAD+ oxidoreductase (MAR04440), EC 1.5.1.15
   5,10-methenyl-THF + NADH ⇌ 5,10-methylene-THF + NAD+  (mitochondria)
   Genes: MTHFD2 or MTHFD2L
   Evidence: PMID 12024029, 1392622, 16171773, 3258307, 8218174

29. 5,10-methylenetetrahydrofolate:NADP+ oxidoreductase (MAR04444), EC 1.5.1.5
   5,10-methenyl-THF + NADPH ⇌ 5,10-methylene-THF + NADP+  (mitochondria)
   Genes: MTHFD2 or MTHFD1 or MTHFD1L
   Evidence: PMID 12937168, 14597174, 15033905, 16171773, 23838, 3053686, 8218174

30. MAR04665, EC 2.1.2.10
   5,10-methenyl-THF + H2O → 5-formyl-THF + H+  (mitochondria)
   Genes: SHMT2
   Evidence: PMID 11087421

31. 5-Formyltetrahydrofolate cyclo-ligase (ADP-forming) (MAR04666), EC 6.3.3.2
   5-formyl-THF + ATP → 5,10-methenyl-THF + ADP + Pi  (mitochondria)
   Genes: MTHFS
   Evidence: PMID 12207015, 12764149, 8522195

32. 10-Formyltetrahydrofolate:L-glutamate ligase (ADP-forming) (MAR07909), EC 6.3.2.17
   10-formyl-THF + 4 ATP + 4 glutamate → 10-formyl-THF-glu(5) + 4 ADP + 4 H+ + 4 Pi  (mitochondria)
   Genes: FPGS

33. MAR07911, EC 6.3.2.17
   10-formyl-THF-glu(5) + ATP + glutamate → 10-formyl-THF-glu(6) + ADP + H+ + Pi  (mitochondria)
   Genes: FPGS

34. MAR07913, EC 6.3.2.17
   10-formyl-THF-glu(6) + ATP + glutamate → 10-formyl-THF-glu(7) + ADP + H+ + Pi  (mitochondria)
   Genes: FPGS

35. MAR08115, EC 6.3.2.17
   4 ATP + 4 glutamate + THF → 4 ADP + 4 H+ + pentaglutamyl-folate(THF) + 4 Pi  (mitochondria)
   Genes: FPGS

36. MAR08116, EC 6.3.2.17
   ATP + glutamate + pentaglutamyl-folate(THF) → ADP + H+ + hexaglutamyl-folate(THF) + Pi  (mitochondria)
   Genes: FPGS

37. MAR08117, EC 6.3.2.17
   ATP + glutamate + hexaglutamyl-folate(THF) → ADP + H+ + heptaglutamyl-folate(THF) + Pi  (mitochondria)
   Genes: FPGS

38. MAR08112, EC 6.3.2.17
   4 ATP + dihydrofolate + 4 glutamate → 4 ADP + 4 H+ + pentaglutamyl-folate(DHF) + 4 Pi  (mitochondria)
   Genes: FPGS

39. MAR08113, EC 6.3.2.17
   ATP + glutamate + pentaglutamyl-folate(DHF) → ADP + H+ + hexaglutamyl-folate(DHF) + Pi  (mitochondria)
   Genes: FPGS

40. MAR08114, EC 6.3.2.17
   ATP + glutamate + hexaglutamyl-folate(DHF) → ADP + H+ + heptaglutamyl-folate(DHF) + Pi  (mitochondria)
   Genes: FPGS

41. 5-Formyltetrahydrofolate:L-glutamate N-formiminotransferase (MAR09726), EC 2.1.2.5
   5-formyl-THF + glutamate → H+ + THF + N-formyl-L-glutamate  (cytosol)
   Genes: FTCD

42. GTP 3',8-cyclase [(8S)-3',8-cyclo-7,8-dihydroguanosine 5'-triphosphate-forming] (MAR07145), EC 4.1.99.18
   GTP + H2O → cPMP + PPi  (cytosol)
   Genes: MOCS1

43. thiocarboxylated molybdopterin synthase:cyclic pyranopterin phosphate sulfurtransferase (MAR07146)
   cPMP + 7 H+ + 8 NADPH + 2 PAPS → 8 H2O + molybdopterin + 8 NADP+ + 2 PAP  (cytosol)
   Genes: MOCS2

44. ATP:molybdopterin adenylyltransferase (MAR07147), EC 2.7.7.75
   ATP + H+ + molybdopterin → adenylated molybdopterin + PPi  (cytosol)
   Genes: GPHN

45. MAR07922, EC 3.4.19.9
   10-formyl-THF-glu(7) + H2O → 10-formyl-THF-glu(6) + glutamate  (extracellular)
   Genes: GGH

46. MAR07921, EC 3.4.19.9
   10-formyl-THF-glu(6) + H2O → 10-formyl-THF-glu(5) + glutamate  (extracellular)
   Genes: GGH

47. MAR07920, EC 3.4.19.9
   10-formyl-THF-glu(5) + 4 H2O → 10-formyl-THF + 4 glutamate  (extracellular)
   Genes: GGH

48. MAR07925, EC 3.4.19.9
   10-formyl-THF-glu(7) + H2O → 10-formyl-THF-glu(6) + glutamate  (lysosome)
   Genes: GGH

49. MAR07919, EC 3.4.19.9
   10-formyl-THF-glu(6) + H2O → 10-formyl-THF-glu(5) + glutamate  (lysosome)
   Genes: GGH

50. MAR07916, EC 3.4.19.9
   10-formyl-THF-glu(5) + 4 H2O → 10-formyl-THF + 4 glutamate  (lysosome)
   Genes: GGH

51. MAR08139, EC 3.4.19.9
   H2O + heptaglutamyl-folate(DHF) → glutamate + hexaglutamyl-folate(DHF)  (extracellular)
   Genes: GGH

52. MAR08135, EC 3.4.19.9
   H2O + hexaglutamyl-folate(DHF) → glutamate + pentaglutamyl-folate(DHF)  (extracellular)
   Genes: GGH

53. MAR08129, EC 3.4.19.9
   4 H2O + pentaglutamyl-folate(DHF) → dihydrofolate + 4 glutamate  (extracellular)
   Genes: GGH

54. MAR08140, EC 3.4.19.9
   H2O + heptaglutamyl-folate(DHF) → glutamate + hexaglutamyl-folate(DHF)  (lysosome)
   Genes: GGH

55. MAR08136, EC 3.4.19.9
   H2O + hexaglutamyl-folate(DHF) → glutamate + pentaglutamyl-folate(DHF)  (lysosome)
   Genes: GGH

56. MAR08130, EC 3.4.19.9
   4 H2O + pentaglutamyl-folate(DHF) → dihydrofolate + 4 glutamate  (lysosome)
   Genes: GGH

57. MAR08141, EC 3.4.19.9
   H2O + heptaglutamyl-folate(THF) → glutamate + hexaglutamyl-folate(THF)  (extracellular)
   Genes: GGH

58. MAR08137, EC 3.4.19.9
   H2O + hexaglutamyl-folate(THF) → glutamate + pentaglutamyl-folate(THF)  (extracellular)
   Genes: GGH

59. tetrahydropteroyl-poly-gamma-glutamate gamma-glutamylhydrolase (MAR08132), EC 3.4.19.9
   4 H2O + pentaglutamyl-folate(THF) → 4 glutamate + THF  (extracellular)
   Genes: GGH

60. MAR08142, EC 3.4.19.9
   H2O + heptaglutamyl-folate(THF) → glutamate + hexaglutamyl-folate(THF)  (lysosome)
   Genes: GGH

61. MAR08138, EC 3.4.19.9
   H2O + hexaglutamyl-folate(THF) → glutamate + pentaglutamyl-folate(THF)  (lysosome)
   Genes: GGH

62. tetrahydropteroyl-poly-gamma-glutamate gamma-glutamylhydrolase (MAR08133), EC 3.4.19.9
   4 H2O + pentaglutamyl-folate(THF) → 4 glutamate + THF  (lysosome)
   Genes: GGH

63. 5-Formyltetrahydrofolate cyclo-ligase (ADP-forming) (MAR08143), EC 6.3.3.2
   5-formyl-THF + ATP → 5,10-methenyl-THF + ADP + Pi  (cytosol)
   Genes: MTHFS

64. formate:NAD+ oxidoreductase (MAR08758), EC 1.5.1.6
   formate + NAD+ → CO2 + NADH  (cytosol)
   Genes: ALDH1L2 or ALDH1L1

Genes: QDPR, FTCD, DHFR2, DHFR, ALDH1L2, ALDH1L1, MTHFD1, MTHFD2, MTHFD1L, MTHFD2L, MTHFR, SHMT2, MTHFS, MOCS1, MOCS2, GPHN, FPGS, GGH